Membrane bioenergetics in an organism or community that the file does not name
Subsystem of lane122s000607_bin.1.p (franciscozorrilla/soil_auxo), a genome-scale metabolic model of an organism or community that the file does not name. It holds 4 reactions and 5 genes.
The model file names no subsystems; reactions are grouped by the subsystem or pathway that their identifiers have in BiGG, VMH, KEGG or MetaCyc, so a group may be only a fragment of its pathway.

1. FMN reductase  NADPH dependent (FMNRy)
   FMN C17H19N4O9P + H+ + NADPH => Flavin mononucleotide reduced C17H21N4O9P + NADP+  (cytosol)

2. Menauinol oxidase  72 protons (CYTB_B3)
   4 H+ [cytosol] + Menaquinol 7 [cytosol] + 0.5 O2 [cytosol] => H2O [cytosol] + 4 H+ [extracellular space] + Menaquinone 7 [cytosol]
   Genes: NODE_297_length_4888_cov_1_023072_1 and NODE_30_length_9679_cov_2_019267_2

3. NADH dehydrogenase  Menaquinone 7  no proton (NADH4)
   H+ + Menaquinone 7 + NADH => Menaquinol 7 + NAD+  (cytosol)
   Genes: NODE_1649_length_1934_cov_2_541734_2

4. Nitrate reductase (NTR3B)
   2 H+ [cytosol] + Menaquinol 7 [cytosol] + Nitrate [cytosol] => H2O [cytosol] + 2 H+ [extracellular space] + Menaquinone 7 [cytosol] + Nitrite [cytosol]
   Genes: NODE_649_length_3426_cov_1_344282_3 and NODE_719_length_3244_cov_2_179665_1